Biosynthesis of siderophore group nonribosomal peptides in Escherichia coli O7:K1 str. CE10
Subsystem of Path2Models BMID000000142490, a genome-scale metabolic model of Escherichia coli O7:K1 str. CE10. It holds 4 reactions and 5 genes.
The model assigns no subsystems; reactions are grouped by the KEGG pathway of their KEGG reaction, so a group may be only a fragment of its pathway. Arrows are two-way because the pipeline did not curate directions.

1. chorismate hydroxymutase (MNXR3070_i), EC 5.4.4.2, 5.4.99.6
   chorismate(2-) ⇌ isochorismate(2-)  (intracellular)
   Genes: CE10_0593 or CE10_2649 or CE10_2256

2. isochorismate pyruvate-lyase (salicylate-forming) (MNXR9228_i), EC 4.2.99.21
   pyruvate + salicylate ⇌ isochorismate(2-)  (intracellular)
   Genes: CE10_2256

3. Isochorismate pyruvate-hydrolase (MNXR3071_i), EC 3.3.2.1
   H2O + isochorismate(2-) ⇌ 2,3-dihydroxy-2,3-dihydrobenzoate + pyruvate  (intracellular)
   Genes: CE10_0595

4. 2,3-dihydro-2,3-dihydroxybenzoate:NAD+ oxidoreductase (MNXR1542_i), EC 1.3.1.28
   H(+) + NADH(2-) + 2,3-dihydroxybenzoate ⇌ 2,3-dihydroxy-2,3-dihydrobenzoate + NAD(+)  (intracellular)
   Genes: CE10_0596